Path2Models BMID000000141228: C5-Branched dibasic acid metabolism
Organism: Staphylococcus aureus (strain MSSA476)
6 reactions and 9 genes.
The model assigns no subsystems; reactions are grouped by the KEGG pathway of their KEGG reaction, so a group may be only a fragment of its pathway. Arrows are two-way because the pipeline did not curate directions.

1. R03898, EC 4.2.1.35
   H2O + citraconate(2-) ⇌ D-erythro-3-methylmalate(2-)  (intracellular)
   Genes: SAS1964 or SAS1965
   KEGG R03898

2. (2R,3S)-3-methylmalate:NAD+ oxidoreductase, EC 1.1.1.85, 1.1.1.n5
   NADH(2-) + CO(2) + 2-oxobutanoate ⇌ D-erythro-3-methylmalate(2-) + NAD(+)  (intracellular)
   Genes: SAS1963
   KEGG R00994

3. (R)-2-Methylmalate hydro-lyase, EC 4.2.1.35
   H2O + citraconate(2-) ⇌ D-citramalate(2-)  (intracellular)
   Genes: SAS1964 or SAS1965
   KEGG R03896

4. pyruvate:pyruvate acetaldehydetransferase (decarboxylating), EC 2.2.1.6, 4.1.3.18
   H(+) + 2 pyruvate ⇌ CO(2) + 2-acetyllactate  (intracellular)
   Genes: SAS1959 or SAS2106
   KEGG R00006, R00226

5. 2-Acetolactate carboxy-lyase, EC 4.1.1.5
   H(+) + 2-acetyllactate ⇌ CO(2) + (R)-acetoin  (intracellular)
   Genes: SAS2105 or SAS2486
   KEGG R02947, R02948

6. Itaconate:CoA ligase (ADP-forming), EC 6.2.1.5
   CoA + itaconate(2-) + ATP ⇌ itaconyl-CoA(5-) + ADP + phosphate  (intracellular)
   Genes: SAS1179 or SAS1180
   KEGG R02404

Genes: SAS1964, SAS1965, SAS1963, SAS1959, SAS2106, SAS2105, SAS2486, SAS1179, SAS1180